pcYeast (hongzhonglu/Unified_Yeast_GEMs_Database): Reactions with no subsystem (part 26 of 154)
Organism: Saccharomyces cerevisiae S288C
16594 reactions and 677 genes.

3184. r_3089_forward
   H2O + 1-phosphatidyl-1D-myo-inositol 4,5-bisphosphate (1-18:1, 2-18:1) => H+ + 1D-myo-inositol 1,4,5-trisphosphate + diglyceride (1-18:1, 2-18:1)  (cytoplasm)
   Genes: PLC1 [YPL268W]

3185. r_3104_forward
   H2O + phosphatidylcholine (1-16:0, 2-16:1) => H+ + choline + phosphatidate (1-16:0, 2-16:1)  (cell envelope)
   Genes: SPO14 [YKR031C]

3186. r_3105_forward
   H2O + phosphatidylcholine (1-16:1, 2-16:1) => H+ + choline + phosphatidate (1-16:1, 2-16:1)  (cell envelope)
   Genes: SPO14 [YKR031C]

3187. r_3106_forward
   H2O + phosphatidylcholine (1-18:0, 2-16:1) => H+ + choline + phosphatidate (1-18:0, 2-16:1)  (cell envelope)
   Genes: SPO14 [YKR031C]

3188. r_3107_forward
   H2O + phosphatidylcholine (1-18:1, 2-16:1) => H+ + choline + phosphatidate (1-18:1, 2-16:1)  (cell envelope)
   Genes: SPO14 [YKR031C]

3189. r_3108_forward
   H2O + phosphatidylcholine (1-16:0, 2-18:1) => H+ + choline + phosphatidate (1-16:0, 2-18:1)  (cell envelope)
   Genes: SPO14 [YKR031C]

3190. r_3109_forward
   H2O + phosphatidylcholine (1-16:1, 2-18:1) => H+ + choline + phosphatidate (1-16:1, 2-18:1)  (cell envelope)
   Genes: SPO14 [YKR031C]

3191. r_3110_forward
   H2O + phosphatidylcholine (1-18:0, 2-18:1) => H+ + choline + phosphatidate (1-18:0, 2-18:1)  (cell envelope)
   Genes: SPO14 [YKR031C]

3192. r_3111_forward
   H2O + phosphatidylcholine (1-18:1, 2-18:1) => H+ + choline + phosphatidate (1-18:1, 2-18:1)  (cell envelope)
   Genes: SPO14 [YKR031C]

3193. r_3128_forward
   H2O + 1-phosphatidyl-1D-myo-inositol 3-phosphate (1-16:0, 2-16:1) => phosphate + 1-phosphatidyl-1D-myo-inositol (1-16:0, 2-16:1)  (endoplasmic reticulum membrane)
   Genes: SAC1 [YKL212W]

3194. r_3129_forward
   H2O + 1-phosphatidyl-1D-myo-inositol 3-phosphate (1-16:1, 2-16:1) => phosphate + 1-phosphatidyl-1D-myo-inositol (1-16:1, 2-16:1)  (endoplasmic reticulum membrane)
   Genes: SAC1 [YKL212W]

3195. r_3130_forward
   H2O + 1-phosphatidyl-1D-myo-inositol 3-phosphate (1-18:0, 2-16:1) => phosphate + 1-phosphatidyl-1D-myo-inositol (1-18:0, 2-16:1)  (endoplasmic reticulum membrane)
   Genes: SAC1 [YKL212W]

3196. r_2462_reverse
   CoA + 1-phosphatidyl-1D-myo-inositol (1-18:0, 2-16:1) => stearoyl-CoA + sn-2-acyl-1-lysophosphatidylinositol (16:1)  (endoplasmic reticulum membrane)
   Genes: CST26 [YBR042C]

3197. r_2157_forward
   H+ + malonyl-CoA + stearoyl-CoA => CoA + CO2 + 3-oxoicosanoyl-CoA  (endoplasmic reticulum membrane)
   Genes: ELO2 [YCR034W]

3198. r_2164_forward
   H+ + 3-oxoicosanoyl-CoA + NADPH => NADP(+) + 3-hydroxyicosanoyl-CoA  (endoplasmic reticulum membrane)
   Genes: IFA38 [YBR159W]

3199. r_2171_forward
   3-hydroxyicosanoyl-CoA => H2O + trans-icos-2-enoyl-CoA  (endoplasmic reticulum membrane)
   Genes: PHS1 [YJL097W]

3200. r_2171_reverse
   H2O + trans-icos-2-enoyl-CoA => 3-hydroxyicosanoyl-CoA  (endoplasmic reticulum membrane)
   Genes: PHS1 [YJL097W]

3201. r_2178_forward
   H+ + NADPH + trans-icos-2-enoyl-CoA => icosanoyl-CoA + NADP(+)  (endoplasmic reticulum membrane)
   Genes: TSC13 [YDL015C]

3202. r_2158_forward
   H+ + malonyl-CoA + icosanoyl-CoA => CoA + CO2 + 3-oxodocosanoyl-CoA  (endoplasmic reticulum membrane)
   Genes: ELO2 [YCR034W]

3203. r_2165_forward
   H+ + 3-oxodocosanoyl-CoA + NADPH => NADP(+) + 3-hydroxydocosanoyl-CoA  (endoplasmic reticulum membrane)
   Genes: IFA38 [YBR159W]

3204. r_2172_forward
   3-hydroxydocosanoyl-CoA => H2O + trans-docos-2-enoyl-CoA  (endoplasmic reticulum membrane)
   Genes: PHS1 [YJL097W]

3205. r_2172_reverse
   H2O + trans-docos-2-enoyl-CoA => 3-hydroxydocosanoyl-CoA  (endoplasmic reticulum membrane)
   Genes: PHS1 [YJL097W]

3206. r_2179_forward
   H+ + NADPH + trans-docos-2-enoyl-CoA => docosanoyl-CoA + NADP(+)  (endoplasmic reticulum membrane)
   Genes: TSC13 [YDL015C]

3207. r_2159_forward
   H+ + malonyl-CoA + docosanoyl-CoA => CoA + CO2 + 3-oxotetracosanoyl-CoA  (endoplasmic reticulum membrane)
   Genes: ELO2 [YCR034W]

3208. r_2166_forward
   H+ + 3-oxotetracosanoyl-CoA + NADPH => NADP(+) + 3-hydroxytetracosanoyl-CoA  (endoplasmic reticulum membrane)
   Genes: IFA38 [YBR159W]

3209. r_2173_forward
   3-hydroxytetracosanoyl-CoA => H2O + trans-tetracos-2-enoyl-CoA  (endoplasmic reticulum membrane)
   Genes: PHS1 [YJL097W]

3210. r_2173_reverse
   H2O + trans-tetracos-2-enoyl-CoA => 3-hydroxytetracosanoyl-CoA  (endoplasmic reticulum membrane)
   Genes: PHS1 [YJL097W]

3211. r_2180_forward
   H+ + NADPH + trans-tetracos-2-enoyl-CoA => tetracosanoyl-CoA + NADP(+)  (endoplasmic reticulum membrane)
   Genes: TSC13 [YDL015C]

3212. r_2160_forward
   H+ + malonyl-CoA + tetracosanoyl-CoA => CoA + CO2 + 3-oxohexacosanoyl-CoA  (endoplasmic reticulum membrane)
   Genes: ELO3 [YLR372W]

3213. r_2167_forward
   H+ + 3-oxohexacosanoyl-CoA + NADPH => NADP(+) + (S)-3-hydroxyhexacosanoyl-CoA  (endoplasmic reticulum membrane)
   Genes: IFA38 [YBR159W]

3214. r_2174_forward
   (S)-3-hydroxyhexacosanoyl-CoA => H2O + trans-hexacos-2-enoyl-CoA  (endoplasmic reticulum membrane)
   Genes: PHS1 [YJL097W]

3215. r_2174_reverse
   H2O + trans-hexacos-2-enoyl-CoA => (S)-3-hydroxyhexacosanoyl-CoA  (endoplasmic reticulum membrane)
   Genes: PHS1 [YJL097W]

3216. r_2181_forward
   H+ + NADPH + trans-hexacos-2-enoyl-CoA => NADP(+) + hexacosanoyl-CoA  (endoplasmic reticulum membrane)
   Genes: TSC13 [YDL015C]

3217. r_2215_reverse
   hexacosanoyl-CoA + AMP + diphosphate => CoA + ATP + cerotic acid  (endoplasmic reticulum membrane)
   Genes: FAT1 [YBR041W]

3218. r_2215_forward
   CoA + ATP + cerotic acid => hexacosanoyl-CoA + AMP + diphosphate  (endoplasmic reticulum membrane)
   Genes: FAT1 [YBR041W]

3219. r_2214_reverse
   tetracosanoyl-CoA + AMP + diphosphate => CoA + ATP + lignoceric acid  (endoplasmic reticulum membrane)
   Genes: FAT1 [YBR041W]

3220. r_2214_forward
   CoA + ATP + lignoceric acid => tetracosanoyl-CoA + AMP + diphosphate  (endoplasmic reticulum membrane)
   Genes: FAT1 [YBR041W]

3221. r_2159_forward
   H+ + malonyl-CoA + docosanoyl-CoA => CoA + CO2 + 3-oxotetracosanoyl-CoA  (endoplasmic reticulum membrane)
   Genes: ELO3 [YLR372W]

3222. r_2213_reverse
   docosanoyl-CoA + AMP + diphosphate => CoA + ATP + behenate  (endoplasmic reticulum membrane)
   Genes: FAT1 [YBR041W]

3223. r_2213_forward
   CoA + ATP + behenate => docosanoyl-CoA + AMP + diphosphate  (endoplasmic reticulum membrane)
   Genes: FAT1 [YBR041W]

3224. r_2158_forward
   H+ + malonyl-CoA + icosanoyl-CoA => CoA + CO2 + 3-oxodocosanoyl-CoA  (endoplasmic reticulum membrane)
   Genes: ELO3 [YLR372W]

3225. r_2157_forward
   H+ + malonyl-CoA + stearoyl-CoA => CoA + CO2 + 3-oxoicosanoyl-CoA  (endoplasmic reticulum membrane)
   Genes: ELO3 [YLR372W]

3226. r_2183_forward
   H+ + stearoyl-CoA + NADH + oxygen => oleoyl-CoA + 2 H2O + NAD  (endoplasmic reticulum membrane)
   Genes: OLE1 [YGL055W]

3227. r_0126_forward
   episterol + oleoyl-CoA => CoA + episteryl oleate  (endoplasmic reticulum membrane)
   Genes: ARE1 [YCR048W]

3228. r_0126_reverse
   CoA + episteryl oleate => episterol + oleoyl-CoA  (endoplasmic reticulum membrane)
   Genes: ARE1 [YCR048W]

3229. r_0131_forward
   episterol + palmitoleoyl-CoA => CoA + episteryl palmitoleate  (endoplasmic reticulum membrane)
   Genes: ARE1 [YCR048W]

3230. r_0131_reverse
   CoA + episteryl palmitoleate => episterol + palmitoleoyl-CoA  (endoplasmic reticulum membrane)
   Genes: ARE1 [YCR048W]

3231. r_0132_forward
   ergosterol + palmitoleoyl-CoA => CoA + ergosteryl palmitoleate  (endoplasmic reticulum membrane)
   Genes: ARE1 [YCR048W]

3232. r_0132_reverse
   CoA + ergosteryl palmitoleate => ergosterol + palmitoleoyl-CoA  (endoplasmic reticulum membrane)
   Genes: ARE1 [YCR048W]

3233. r_0127_forward
   oleoyl-CoA + ergosterol => CoA + ergosteryl oleate  (endoplasmic reticulum membrane)
   Genes: ARE1 [YCR048W]

3234. r_0127_reverse
   CoA + ergosteryl oleate => oleoyl-CoA + ergosterol  (endoplasmic reticulum membrane)
   Genes: ARE1 [YCR048W]

3235. r_0127_forward
   oleoyl-CoA + ergosterol => CoA + ergosteryl oleate  (endoplasmic reticulum membrane)
   Genes: ARE2 [YNR019W]

3236. r_0127_reverse
   CoA + ergosteryl oleate => oleoyl-CoA + ergosterol  (endoplasmic reticulum membrane)
   Genes: ARE2 [YNR019W]

3237. r_0128_forward
   oleoyl-CoA + fecosterol => CoA + fecosteryl oleate  (endoplasmic reticulum membrane)
   Genes: ARE1 [YCR048W]

3238. r_0128_reverse
   CoA + fecosteryl oleate => oleoyl-CoA + fecosterol  (endoplasmic reticulum membrane)
   Genes: ARE1 [YCR048W]

3239. r_0129_forward
   oleoyl-CoA + lanosterol => CoA + lanosteryl oleate  (endoplasmic reticulum membrane)
   Genes: ARE1 [YCR048W]

3240. r_0129_reverse
   CoA + lanosteryl oleate => oleoyl-CoA + lanosterol  (endoplasmic reticulum membrane)
   Genes: ARE1 [YCR048W]

3241. r_0130_forward
   oleoyl-CoA + zymosterol => CoA + zymosteryl oleate  (endoplasmic reticulum membrane)
   Genes: ARE1 [YCR048W]

3242. r_0130_reverse
   CoA + zymosteryl oleate => oleoyl-CoA + zymosterol  (endoplasmic reticulum membrane)
   Genes: ARE1 [YCR048W]

3243. r_2199_reverse
   oleoyl-CoA + AMP + diphosphate => CoA + ATP + oleate  (endoplasmic reticulum membrane)
   Genes: FAA4 [YMR246W]

3244. r_2199_forward
   CoA + ATP + oleate => oleoyl-CoA + AMP + diphosphate  (endoplasmic reticulum membrane)
   Genes: FAA4 [YMR246W]

3245. r_2199_reverse
   oleoyl-CoA + AMP + diphosphate => CoA + ATP + oleate  (endoplasmic reticulum membrane)
   Genes: FAA1 [YOR317W]

3246. r_2199_forward
   CoA + ATP + oleate => oleoyl-CoA + AMP + diphosphate  (endoplasmic reticulum membrane)
   Genes: FAA1 [YOR317W]

3247. r_2311_forward
   oleoyl-CoA + glycerol 3-phosphate => CoA + 1-acyl-sn-glycerol 3-phosphate (18:1)  (endoplasmic reticulum membrane)
   Genes: GPT2 [YKR067W]

3248. r_2338_forward
   palmitoleoyl-CoA + 1-acyl-sn-glycerol 3-phosphate (18:1) => CoA + phosphatidate (1-18:1, 2-16:1)  (endoplasmic reticulum membrane)
   Genes: ALE1 [YOR175C]

3249. r_2350_forward
   H2O + phosphatidate (1-18:1, 2-16:1) => phosphate + diglyceride (1-18:1, 2-16:1)  (endoplasmic reticulum membrane)
   Genes: PAH1 [YMR165C]

3250. r_2374_forward
   palmitoyl-CoA + diglyceride (1-18:1, 2-16:1) => CoA + triglyceride (1-18:1, 2-16:1, 3-16:0)  (endoplasmic reticulum membrane)
   Genes: ARE1 [YCR048W]

3251. r_4012_forward
   triglyceride (1-18:1, 2-16:1, 3-16:0) => 0.654321 triglyceride  (endoplasmic reticulum membrane)

3252. r_2374_forward
   palmitoyl-CoA + diglyceride (1-18:1, 2-16:1) => CoA + triglyceride (1-18:1, 2-16:1, 3-16:0)  (endoplasmic reticulum membrane)
   Genes: ARE2 [YNR019W]

3253. r_2374_forward
   palmitoyl-CoA + diglyceride (1-18:1, 2-16:1) => CoA + triglyceride (1-18:1, 2-16:1, 3-16:0)  (endoplasmic reticulum membrane)
   Genes: DGA1 [YOR245C]

3254. r_2382_forward
   palmitoleoyl-CoA + diglyceride (1-18:1, 2-16:1) => CoA + triglyceride (1-18:1, 2-16:1, 3-16:1)  (endoplasmic reticulum membrane)
   Genes: ARE1 [YCR048W]

3255. r_2908_reverse
   triglyceride (1-18:1, 2-16:1, 3-16:1) + 1-acylglycerophosphoethanolamine (16:0) => diglyceride (1-18:1, 2-16:1) + phosphatidylethanolamine (1-16:0, 2-16:1)  (endoplasmic reticulum membrane)
   Genes: LRO1 [YNR008W]

3256. r_2382_forward
   palmitoleoyl-CoA + diglyceride (1-18:1, 2-16:1) => CoA + triglyceride (1-18:1, 2-16:1, 3-16:1)  (endoplasmic reticulum membrane)
   Genes: ARE2 [YNR019W]

3257. r_2909_reverse
   triglyceride (1-18:1, 2-16:1, 3-16:1) + 1-acylglycerophosphoethanolamine (16:1) => diglyceride (1-18:1, 2-16:1) + phosphatidylethanolamine (1-16:1, 2-16:1)  (endoplasmic reticulum membrane)
   Genes: LRO1 [YNR008W]

3258. r_2382_forward
   palmitoleoyl-CoA + diglyceride (1-18:1, 2-16:1) => CoA + triglyceride (1-18:1, 2-16:1, 3-16:1)  (endoplasmic reticulum membrane)
   Genes: DGA1 [YOR245C]

3259. r_2910_reverse
   triglyceride (1-18:1, 2-16:1, 3-16:1) + 1-acylglycerophosphoethanolamine (18:0) => diglyceride (1-18:1, 2-16:1) + phosphatidylethanolamine (1-18:0, 2-16:1)  (endoplasmic reticulum membrane)
   Genes: LRO1 [YNR008W]

3260. r_2390_forward
   stearoyl-CoA + diglyceride (1-18:1, 2-16:1) => CoA + triglyceride (1-18:1, 2-16:1, 3-18:0)  (endoplasmic reticulum membrane)
   Genes: ARE1 [YCR048W]

3261. r_4028_forward
   triglyceride (1-18:1, 2-16:1, 3-18:0) => 0.679012 triglyceride  (endoplasmic reticulum membrane)

3262. r_2390_forward
   stearoyl-CoA + diglyceride (1-18:1, 2-16:1) => CoA + triglyceride (1-18:1, 2-16:1, 3-18:0)  (endoplasmic reticulum membrane)
   Genes: ARE2 [YNR019W]

3263. r_2390_forward
   stearoyl-CoA + diglyceride (1-18:1, 2-16:1) => CoA + triglyceride (1-18:1, 2-16:1, 3-18:0)  (endoplasmic reticulum membrane)
   Genes: DGA1 [YOR245C]

3264. r_2398_forward
   oleoyl-CoA + diglyceride (1-18:1, 2-16:1) => CoA + triglyceride (1-18:1, 2-16:1, 3-18:1)  (endoplasmic reticulum membrane)
   Genes: ARE1 [YCR048W]

3265. r_2912_reverse
   triglyceride (1-18:1, 2-16:1, 3-18:1) + 1-acylglycerophosphoethanolamine (16:0) => diglyceride (1-18:1, 2-16:1) + phosphatidylethanolamine (1-16:0, 2-18:1)  (endoplasmic reticulum membrane)
   Genes: LRO1 [YNR008W]

3266. r_2398_forward
   oleoyl-CoA + diglyceride (1-18:1, 2-16:1) => CoA + triglyceride (1-18:1, 2-16:1, 3-18:1)  (endoplasmic reticulum membrane)
   Genes: ARE2 [YNR019W]

3267. r_2913_reverse
   triglyceride (1-18:1, 2-16:1, 3-18:1) + 1-acylglycerophosphoethanolamine (16:1) => diglyceride (1-18:1, 2-16:1) + phosphatidylethanolamine (1-16:1, 2-18:1)  (endoplasmic reticulum membrane)
   Genes: LRO1 [YNR008W]

3268. r_2398_forward
   oleoyl-CoA + diglyceride (1-18:1, 2-16:1) => CoA + triglyceride (1-18:1, 2-16:1, 3-18:1)  (endoplasmic reticulum membrane)
   Genes: DGA1 [YOR245C]

3269. r_2914_reverse
   triglyceride (1-18:1, 2-16:1, 3-18:1) + 1-acylglycerophosphoethanolamine (18:0) => diglyceride (1-18:1, 2-16:1) + phosphatidylethanolamine (1-18:0, 2-18:1)  (endoplasmic reticulum membrane)
   Genes: LRO1 [YNR008W]

3270. r_2515_forward
   diglyceride (1-18:1, 2-16:1) + CTP => H+ + phosphatidate (1-18:1, 2-16:1) + CDP  (endoplasmic reticulum membrane)
   Genes: DGK1 [YOR311C]

3271. r_2435_forward
   H+ + phosphatidate (1-18:1, 2-16:1) + CTP => diphosphate + CDP-diacylglycerol (1-18:1, 2-16:1)  (endoplasmic reticulum membrane)
   Genes: CDS1 [YBR029C]

3272. r_2435_reverse
   diphosphate + CDP-diacylglycerol (1-18:1, 2-16:1) => H+ + phosphatidate (1-18:1, 2-16:1) + CTP  (endoplasmic reticulum membrane)
   Genes: CDS1 [YBR029C]

3273. r_2432_forward
   H+ + phosphatidate (1-16:0, 2-16:1) + CTP => diphosphate + CDP-diacylglycerol (1-16:0, 2-16:1)  (endoplasmic reticulum membrane)
   Genes: CDS1 [YBR029C]

3274. r_2432_reverse
   diphosphate + CDP-diacylglycerol (1-16:0, 2-16:1) => H+ + phosphatidate (1-16:0, 2-16:1) + CTP  (endoplasmic reticulum membrane)
   Genes: CDS1 [YBR029C]

3275. r_2344_forward
   H2O + phosphatidate (1-16:0, 2-16:1) => diglyceride (1-16:0, 2-16:1) + phosphate  (endoplasmic reticulum membrane)
   Genes: PAH1 [YMR165C]

3276. r_2368_forward
   palmitoyl-CoA + diglyceride (1-16:0, 2-16:1) => CoA + triglyceride (1-16:0, 2-16:1, 3-16:0)  (endoplasmic reticulum membrane)
   Genes: ARE1 [YCR048W]

3277. r_4006_forward
   triglyceride (1-16:0, 2-16:1, 3-16:0) => 0.62963 triglyceride  (endoplasmic reticulum membrane)

3278. r_2368_forward
   palmitoyl-CoA + diglyceride (1-16:0, 2-16:1) => CoA + triglyceride (1-16:0, 2-16:1, 3-16:0)  (endoplasmic reticulum membrane)
   Genes: ARE2 [YNR019W]

3279. r_2368_forward
   palmitoyl-CoA + diglyceride (1-16:0, 2-16:1) => CoA + triglyceride (1-16:0, 2-16:1, 3-16:0)  (endoplasmic reticulum membrane)
   Genes: DGA1 [YOR245C]

3280. r_2376_forward
   palmitoleoyl-CoA + diglyceride (1-16:0, 2-16:1) => CoA + triglyceride (1-16:0, 2-16:1, 3-16:1)  (endoplasmic reticulum membrane)
   Genes: ARE1 [YCR048W]

3281. r_2884_reverse
   triglyceride (1-16:0, 2-16:1, 3-16:1) + 1-acylglycerophosphoethanolamine (16:0) => diglyceride (1-16:0, 2-16:1) + phosphatidylethanolamine (1-16:0, 2-16:1)  (endoplasmic reticulum membrane)
   Genes: LRO1 [YNR008W]

3282. r_2376_forward
   palmitoleoyl-CoA + diglyceride (1-16:0, 2-16:1) => CoA + triglyceride (1-16:0, 2-16:1, 3-16:1)  (endoplasmic reticulum membrane)
   Genes: ARE2 [YNR019W]

3283. r_2885_reverse
   triglyceride (1-16:0, 2-16:1, 3-16:1) + 1-acylglycerophosphoethanolamine (16:1) => diglyceride (1-16:0, 2-16:1) + phosphatidylethanolamine (1-16:1, 2-16:1)  (endoplasmic reticulum membrane)
   Genes: LRO1 [YNR008W]

3284. r_2376_forward
   palmitoleoyl-CoA + diglyceride (1-16:0, 2-16:1) => CoA + triglyceride (1-16:0, 2-16:1, 3-16:1)  (endoplasmic reticulum membrane)
   Genes: DGA1 [YOR245C]

3285. r_2886_reverse
   triglyceride (1-16:0, 2-16:1, 3-16:1) + 1-acylglycerophosphoethanolamine (18:0) => diglyceride (1-16:0, 2-16:1) + phosphatidylethanolamine (1-18:0, 2-16:1)  (endoplasmic reticulum membrane)
   Genes: LRO1 [YNR008W]

3286. r_2384_forward
   stearoyl-CoA + diglyceride (1-16:0, 2-16:1) => CoA + triglyceride (1-16:0, 2-16:1, 3-18:0)  (endoplasmic reticulum membrane)
   Genes: ARE1 [YCR048W]

3287. r_4022_forward
   triglyceride (1-16:0, 2-16:1, 3-18:0) => 0.654321 triglyceride  (endoplasmic reticulum membrane)

3288. r_2384_forward
   stearoyl-CoA + diglyceride (1-16:0, 2-16:1) => CoA + triglyceride (1-16:0, 2-16:1, 3-18:0)  (endoplasmic reticulum membrane)
   Genes: ARE2 [YNR019W]

3289. r_2384_forward
   stearoyl-CoA + diglyceride (1-16:0, 2-16:1) => CoA + triglyceride (1-16:0, 2-16:1, 3-18:0)  (endoplasmic reticulum membrane)
   Genes: DGA1 [YOR245C]

3290. r_2392_forward
   oleoyl-CoA + diglyceride (1-16:0, 2-16:1) => CoA + triglyceride (1-16:0, 2-16:1, 3-18:1)  (endoplasmic reticulum membrane)
   Genes: ARE1 [YCR048W]

3291. r_2888_reverse
   triglyceride (1-16:0, 2-16:1, 3-18:1) + 1-acylglycerophosphoethanolamine (16:0) => diglyceride (1-16:0, 2-16:1) + phosphatidylethanolamine (1-16:0, 2-18:1)  (endoplasmic reticulum membrane)
   Genes: LRO1 [YNR008W]

3292. r_2392_forward
   oleoyl-CoA + diglyceride (1-16:0, 2-16:1) => CoA + triglyceride (1-16:0, 2-16:1, 3-18:1)  (endoplasmic reticulum membrane)
   Genes: ARE2 [YNR019W]

3293. r_2889_reverse
   triglyceride (1-16:0, 2-16:1, 3-18:1) + 1-acylglycerophosphoethanolamine (16:1) => diglyceride (1-16:0, 2-16:1) + phosphatidylethanolamine (1-16:1, 2-18:1)  (endoplasmic reticulum membrane)
   Genes: LRO1 [YNR008W]

3294. r_2392_forward
   oleoyl-CoA + diglyceride (1-16:0, 2-16:1) => CoA + triglyceride (1-16:0, 2-16:1, 3-18:1)  (endoplasmic reticulum membrane)
   Genes: DGA1 [YOR245C]

3295. r_2890_reverse
   triglyceride (1-16:0, 2-16:1, 3-18:1) + 1-acylglycerophosphoethanolamine (18:0) => diglyceride (1-16:0, 2-16:1) + phosphatidylethanolamine (1-18:0, 2-18:1)  (endoplasmic reticulum membrane)
   Genes: LRO1 [YNR008W]

3296. r_2512_forward
   diglyceride (1-16:0, 2-16:1) + CTP => H+ + phosphatidate (1-16:0, 2-16:1) + CDP  (endoplasmic reticulum membrane)
   Genes: DGK1 [YOR311C]

3297. r_2520_forward
   diglyceride (1-16:0, 2-16:1) + CDP-ethanolamine => H+ + CMP + phosphatidylethanolamine (1-16:0, 2-16:1)  (endoplasmic reticulum membrane)
   Genes: EPT1 [YHR123W]

3298. r_2488_forward
   S-adenosyl-L-methionine + phosphatidylethanolamine (1-16:0, 2-16:1) => H+ + S-adenosyl-L-homocysteine + phosphatidyl-N-methylethanolamine (1-16:0, 2-16:1)  (endoplasmic reticulum membrane)
   Genes: CHO2 [YGR157W]

3299. r_2496_forward
   S-adenosyl-L-methionine + phosphatidyl-N-methylethanolamine (1-16:0, 2-16:1) => H+ + S-adenosyl-L-homocysteine + phosphatidyl-N,N-dimethylethanolamine (1-16:0, 2-16:1)  (endoplasmic reticulum membrane)
   Genes: OPI3 [YJR073C]

3300. r_2504_forward
   S-adenosyl-L-methionine + phosphatidyl-N,N-dimethylethanolamine (1-16:0, 2-16:1) => H+ + S-adenosyl-L-homocysteine + phosphatidylcholine (1-16:0, 2-16:1)  (endoplasmic reticulum membrane)
   Genes: OPI3 [YJR073C]

3301. r_2948_forward
   diglyceride (1-16:0, 2-16:1) + phosphatidylcholine (1-16:0, 2-16:1) => triglyceride (1-16:0, 2-16:1, 3-16:1) + 1-acylglycerophosphocholine (16:0)  (endoplasmic reticulum membrane)
   Genes: LRO1 [YNR008W]

3302. r_2887_reverse
   triglyceride (1-16:0, 2-16:1, 3-16:1) + 1-acylglycerophosphoethanolamine (18:1) => diglyceride (1-16:0, 2-16:1) + phosphatidylethanolamine (1-18:1, 2-16:1)  (endoplasmic reticulum membrane)
   Genes: LRO1 [YNR008W]

3303. r_2528_forward
   diglyceride (1-16:0, 2-16:1) + CDP-choline => H+ + CMP + phosphatidylcholine (1-16:0, 2-16:1)  (endoplasmic reticulum membrane)
   Genes: EPT1 [YHR123W]

3304. r_2956_forward
   diglyceride (1-16:1, 2-16:1) + phosphatidylcholine (1-16:0, 2-16:1) => triglyceride (1-16:1, 2-16:1, 3-16:1) + 1-acylglycerophosphocholine (16:0)  (endoplasmic reticulum membrane)
   Genes: LRO1 [YNR008W]

3305. r_2892_reverse
   triglyceride (1-16:1, 2-16:1, 3-16:1) + 1-acylglycerophosphoethanolamine (16:0) => diglyceride (1-16:1, 2-16:1) + phosphatidylethanolamine (1-16:0, 2-16:1)  (endoplasmic reticulum membrane)
   Genes: LRO1 [YNR008W]

3306. r_2370_forward
   palmitoyl-CoA + diglyceride (1-16:1, 2-16:1) => CoA + triglyceride (1-16:1, 2-16:1, 3-16:0)  (endoplasmic reticulum membrane)
   Genes: ARE1 [YCR048W]

3307. r_4008_forward
   triglyceride (1-16:1, 2-16:1, 3-16:0) => 0.62963 triglyceride  (endoplasmic reticulum membrane)

3308. r_2370_forward
   palmitoyl-CoA + diglyceride (1-16:1, 2-16:1) => CoA + triglyceride (1-16:1, 2-16:1, 3-16:0)  (endoplasmic reticulum membrane)
   Genes: ARE2 [YNR019W]

3309. r_2370_forward
   palmitoyl-CoA + diglyceride (1-16:1, 2-16:1) => CoA + triglyceride (1-16:1, 2-16:1, 3-16:0)  (endoplasmic reticulum membrane)
   Genes: DGA1 [YOR245C]

3310. r_2378_forward
   palmitoleoyl-CoA + diglyceride (1-16:1, 2-16:1) => CoA + triglyceride (1-16:1, 2-16:1, 3-16:1)  (endoplasmic reticulum membrane)
   Genes: ARE1 [YCR048W]

3311. r_2893_reverse
   triglyceride (1-16:1, 2-16:1, 3-16:1) + 1-acylglycerophosphoethanolamine (16:1) => diglyceride (1-16:1, 2-16:1) + phosphatidylethanolamine (1-16:1, 2-16:1)  (endoplasmic reticulum membrane)
   Genes: LRO1 [YNR008W]

3312. r_2378_forward
   palmitoleoyl-CoA + diglyceride (1-16:1, 2-16:1) => CoA + triglyceride (1-16:1, 2-16:1, 3-16:1)  (endoplasmic reticulum membrane)
   Genes: ARE2 [YNR019W]

3313. r_2894_reverse
   triglyceride (1-16:1, 2-16:1, 3-16:1) + 1-acylglycerophosphoethanolamine (18:0) => diglyceride (1-16:1, 2-16:1) + phosphatidylethanolamine (1-18:0, 2-16:1)  (endoplasmic reticulum membrane)
   Genes: LRO1 [YNR008W]

3314. r_2378_forward
   palmitoleoyl-CoA + diglyceride (1-16:1, 2-16:1) => CoA + triglyceride (1-16:1, 2-16:1, 3-16:1)  (endoplasmic reticulum membrane)
   Genes: DGA1 [YOR245C]

3315. r_2895_reverse
   triglyceride (1-16:1, 2-16:1, 3-16:1) + 1-acylglycerophosphoethanolamine (18:1) => diglyceride (1-16:1, 2-16:1) + phosphatidylethanolamine (1-18:1, 2-16:1)  (endoplasmic reticulum membrane)
   Genes: LRO1 [YNR008W]

3316. r_2386_forward
   stearoyl-CoA + diglyceride (1-16:1, 2-16:1) => CoA + triglyceride (1-16:1, 2-16:1, 3-18:0)  (endoplasmic reticulum membrane)
   Genes: ARE1 [YCR048W]

3317. r_4024_forward
   triglyceride (1-16:1, 2-16:1, 3-18:0) => 0.654321 triglyceride  (endoplasmic reticulum membrane)

3318. r_2386_forward
   stearoyl-CoA + diglyceride (1-16:1, 2-16:1) => CoA + triglyceride (1-16:1, 2-16:1, 3-18:0)  (endoplasmic reticulum membrane)
   Genes: ARE2 [YNR019W]

3319. r_2386_forward
   stearoyl-CoA + diglyceride (1-16:1, 2-16:1) => CoA + triglyceride (1-16:1, 2-16:1, 3-18:0)  (endoplasmic reticulum membrane)
   Genes: DGA1 [YOR245C]

3320. r_2394_forward
   oleoyl-CoA + diglyceride (1-16:1, 2-16:1) => CoA + triglyceride (1-16:1, 2-16:1, 3-18:1)  (endoplasmic reticulum membrane)
   Genes: ARE1 [YCR048W]

3321. r_2896_reverse
   triglyceride (1-16:1, 2-16:1, 3-18:1) + 1-acylglycerophosphoethanolamine (16:0) => diglyceride (1-16:1, 2-16:1) + phosphatidylethanolamine (1-16:0, 2-18:1)  (endoplasmic reticulum membrane)
   Genes: LRO1 [YNR008W]

3322. r_2394_forward
   oleoyl-CoA + diglyceride (1-16:1, 2-16:1) => CoA + triglyceride (1-16:1, 2-16:1, 3-18:1)  (endoplasmic reticulum membrane)
   Genes: ARE2 [YNR019W]

3323. r_2897_reverse
   triglyceride (1-16:1, 2-16:1, 3-18:1) + 1-acylglycerophosphoethanolamine (16:1) => diglyceride (1-16:1, 2-16:1) + phosphatidylethanolamine (1-16:1, 2-18:1)  (endoplasmic reticulum membrane)
   Genes: LRO1 [YNR008W]

3324. r_2394_forward
   oleoyl-CoA + diglyceride (1-16:1, 2-16:1) => CoA + triglyceride (1-16:1, 2-16:1, 3-18:1)  (endoplasmic reticulum membrane)
   Genes: DGA1 [YOR245C]

3325. r_2898_reverse
   triglyceride (1-16:1, 2-16:1, 3-18:1) + 1-acylglycerophosphoethanolamine (18:0) => diglyceride (1-16:1, 2-16:1) + phosphatidylethanolamine (1-18:0, 2-18:1)  (endoplasmic reticulum membrane)
   Genes: LRO1 [YNR008W]

3326. r_2513_forward
   diglyceride (1-16:1, 2-16:1) + CTP => H+ + phosphatidate (1-16:1, 2-16:1) + CDP  (endoplasmic reticulum membrane)
   Genes: DGK1 [YOR311C]

3327. r_2346_forward
   H2O + phosphatidate (1-16:1, 2-16:1) => phosphate + diglyceride (1-16:1, 2-16:1)  (endoplasmic reticulum membrane)
   Genes: PAH1 [YMR165C]

3328. r_2521_forward
   diglyceride (1-16:1, 2-16:1) + CDP-ethanolamine => H+ + CMP + phosphatidylethanolamine (1-16:1, 2-16:1)  (endoplasmic reticulum membrane)
   Genes: EPT1 [YHR123W]

3329. r_2489_forward
   S-adenosyl-L-methionine + phosphatidylethanolamine (1-16:1, 2-16:1) => H+ + S-adenosyl-L-homocysteine + phosphatidyl-N-methylethanolamine (1-16:1, 2-16:1)  (endoplasmic reticulum membrane)
   Genes: CHO2 [YGR157W]

3330. r_2497_forward
   S-adenosyl-L-methionine + phosphatidyl-N-methylethanolamine (1-16:1, 2-16:1) => H+ + S-adenosyl-L-homocysteine + phosphatidyl-N,N-dimethylethanolamine (1-16:1, 2-16:1)  (endoplasmic reticulum membrane)
   Genes: OPI3 [YJR073C]

3331. r_2505_forward
   S-adenosyl-L-methionine + phosphatidyl-N,N-dimethylethanolamine (1-16:1, 2-16:1) => H+ + S-adenosyl-L-homocysteine + phosphatidylcholine (1-16:1, 2-16:1)  (endoplasmic reticulum membrane)
   Genes: OPI3 [YJR073C]

3332. r_2949_forward
   diglyceride (1-16:0, 2-16:1) + phosphatidylcholine (1-16:1, 2-16:1) => triglyceride (1-16:0, 2-16:1, 3-16:1) + 1-acylglycerophosphocholine (16:1)  (endoplasmic reticulum membrane)
   Genes: LRO1 [YNR008W]

3333. r_2948_reverse
   triglyceride (1-16:0, 2-16:1, 3-16:1) + 1-acylglycerophosphocholine (16:0) => diglyceride (1-16:0, 2-16:1) + phosphatidylcholine (1-16:0, 2-16:1)  (endoplasmic reticulum membrane)
   Genes: LRO1 [YNR008W]

3334. r_2528_forward
   diglyceride (1-16:0, 2-16:1) + CDP-choline => H+ + CMP + phosphatidylcholine (1-16:0, 2-16:1)  (endoplasmic reticulum membrane)
   Genes: CPT1 [YNL130C]

3335. r_2964_forward
   diglyceride (1-18:0, 2-16:1) + phosphatidylcholine (1-16:0, 2-16:1) => triglyceride (1-18:0, 2-16:1, 3-16:1) + 1-acylglycerophosphocholine (16:0)  (endoplasmic reticulum membrane)
   Genes: LRO1 [YNR008W]

3336. r_2900_reverse
   triglyceride (1-18:0, 2-16:1, 3-16:1) + 1-acylglycerophosphoethanolamine (16:0) => diglyceride (1-18:0, 2-16:1) + phosphatidylethanolamine (1-16:0, 2-16:1)  (endoplasmic reticulum membrane)
   Genes: LRO1 [YNR008W]

3337. r_2372_forward
   palmitoyl-CoA + diglyceride (1-18:0, 2-16:1) => CoA + triglyceride (1-18:0, 2-16:1, 3-16:0)  (endoplasmic reticulum membrane)
   Genes: ARE1 [YCR048W]

3338. r_4010_forward
   triglyceride (1-18:0, 2-16:1, 3-16:0) => 0.654321 triglyceride  (endoplasmic reticulum membrane)

3339. r_2372_forward
   palmitoyl-CoA + diglyceride (1-18:0, 2-16:1) => CoA + triglyceride (1-18:0, 2-16:1, 3-16:0)  (endoplasmic reticulum membrane)
   Genes: ARE2 [YNR019W]

3340. r_2372_forward
   palmitoyl-CoA + diglyceride (1-18:0, 2-16:1) => CoA + triglyceride (1-18:0, 2-16:1, 3-16:0)  (endoplasmic reticulum membrane)
   Genes: DGA1 [YOR245C]

3341. r_2380_forward
   palmitoleoyl-CoA + diglyceride (1-18:0, 2-16:1) => CoA + triglyceride (1-18:0, 2-16:1, 3-16:1)  (endoplasmic reticulum membrane)
   Genes: ARE1 [YCR048W]

3342. r_2901_reverse
   triglyceride (1-18:0, 2-16:1, 3-16:1) + 1-acylglycerophosphoethanolamine (16:1) => diglyceride (1-18:0, 2-16:1) + phosphatidylethanolamine (1-16:1, 2-16:1)  (endoplasmic reticulum membrane)
   Genes: LRO1 [YNR008W]

3343. r_2380_forward
   palmitoleoyl-CoA + diglyceride (1-18:0, 2-16:1) => CoA + triglyceride (1-18:0, 2-16:1, 3-16:1)  (endoplasmic reticulum membrane)
   Genes: ARE2 [YNR019W]

3344. r_2902_reverse
   triglyceride (1-18:0, 2-16:1, 3-16:1) + 1-acylglycerophosphoethanolamine (18:0) => diglyceride (1-18:0, 2-16:1) + phosphatidylethanolamine (1-18:0, 2-16:1)  (endoplasmic reticulum membrane)
   Genes: LRO1 [YNR008W]

3345. r_2380_forward
   palmitoleoyl-CoA + diglyceride (1-18:0, 2-16:1) => CoA + triglyceride (1-18:0, 2-16:1, 3-16:1)  (endoplasmic reticulum membrane)
   Genes: DGA1 [YOR245C]

3346. r_2903_reverse
   triglyceride (1-18:0, 2-16:1, 3-16:1) + 1-acylglycerophosphoethanolamine (18:1) => diglyceride (1-18:0, 2-16:1) + phosphatidylethanolamine (1-18:1, 2-16:1)  (endoplasmic reticulum membrane)
   Genes: LRO1 [YNR008W]

3347. r_2388_forward
   stearoyl-CoA + diglyceride (1-18:0, 2-16:1) => CoA + triglyceride (1-18:0, 2-16:1, 3-18:0)  (endoplasmic reticulum membrane)
   Genes: ARE1 [YCR048W]

3348. r_4026_forward
   triglyceride (1-18:0, 2-16:1, 3-18:0) => 0.679012 triglyceride  (endoplasmic reticulum membrane)

3349. r_2388_forward
   stearoyl-CoA + diglyceride (1-18:0, 2-16:1) => CoA + triglyceride (1-18:0, 2-16:1, 3-18:0)  (endoplasmic reticulum membrane)
   Genes: ARE2 [YNR019W]

3350. r_2388_forward
   stearoyl-CoA + diglyceride (1-18:0, 2-16:1) => CoA + triglyceride (1-18:0, 2-16:1, 3-18:0)  (endoplasmic reticulum membrane)
   Genes: DGA1 [YOR245C]

3351. r_2396_forward
   oleoyl-CoA + diglyceride (1-18:0, 2-16:1) => CoA + triglyceride (1-18:0, 2-16:1, 3-18:1)  (endoplasmic reticulum membrane)
   Genes: ARE1 [YCR048W]

3352. r_2904_reverse
   triglyceride (1-18:0, 2-16:1, 3-18:1) + 1-acylglycerophosphoethanolamine (16:0) => diglyceride (1-18:0, 2-16:1) + phosphatidylethanolamine (1-16:0, 2-18:1)  (endoplasmic reticulum membrane)
   Genes: LRO1 [YNR008W]

3353. r_2396_forward
   oleoyl-CoA + diglyceride (1-18:0, 2-16:1) => CoA + triglyceride (1-18:0, 2-16:1, 3-18:1)  (endoplasmic reticulum membrane)
   Genes: ARE2 [YNR019W]

3354. r_2905_reverse
   triglyceride (1-18:0, 2-16:1, 3-18:1) + 1-acylglycerophosphoethanolamine (16:1) => diglyceride (1-18:0, 2-16:1) + phosphatidylethanolamine (1-16:1, 2-18:1)  (endoplasmic reticulum membrane)
   Genes: LRO1 [YNR008W]

3355. r_2396_forward
   oleoyl-CoA + diglyceride (1-18:0, 2-16:1) => CoA + triglyceride (1-18:0, 2-16:1, 3-18:1)  (endoplasmic reticulum membrane)
   Genes: DGA1 [YOR245C]

3356. r_2906_reverse
   triglyceride (1-18:0, 2-16:1, 3-18:1) + 1-acylglycerophosphoethanolamine (18:0) => diglyceride (1-18:0, 2-16:1) + phosphatidylethanolamine (1-18:0, 2-18:1)  (endoplasmic reticulum membrane)
   Genes: LRO1 [YNR008W]

3357. r_2514_forward
   diglyceride (1-18:0, 2-16:1) + CTP => H+ + phosphatidate (1-18:0, 2-16:1) + CDP  (endoplasmic reticulum membrane)
   Genes: DGK1 [YOR311C]

3358. r_2348_forward
   H2O + phosphatidate (1-18:0, 2-16:1) => phosphate + diglyceride (1-18:0, 2-16:1)  (endoplasmic reticulum membrane)
   Genes: PAH1 [YMR165C]

3359. r_2522_forward
   diglyceride (1-18:0, 2-16:1) + CDP-ethanolamine => H+ + CMP + phosphatidylethanolamine (1-18:0, 2-16:1)  (endoplasmic reticulum membrane)
   Genes: EPT1 [YHR123W]

3360. r_2490_forward
   S-adenosyl-L-methionine + phosphatidylethanolamine (1-18:0, 2-16:1) => H+ + S-adenosyl-L-homocysteine + phosphatidyl-N-methylethanolamine (1-18:0, 2-16:1)  (endoplasmic reticulum membrane)
   Genes: CHO2 [YGR157W]

3361. r_2498_forward
   S-adenosyl-L-methionine + phosphatidyl-N-methylethanolamine (1-18:0, 2-16:1) => H+ + S-adenosyl-L-homocysteine + phosphatidyl-N,N-dimethylethanolamine (1-18:0, 2-16:1)  (endoplasmic reticulum membrane)
   Genes: OPI3 [YJR073C]

3362. r_2506_forward
   S-adenosyl-L-methionine + phosphatidyl-N,N-dimethylethanolamine (1-18:0, 2-16:1) => H+ + S-adenosyl-L-homocysteine + phosphatidylcholine (1-18:0, 2-16:1)  (endoplasmic reticulum membrane)
   Genes: OPI3 [YJR073C]

3363. r_2950_forward
   diglyceride (1-16:0, 2-16:1) + phosphatidylcholine (1-18:0, 2-16:1) => triglyceride (1-16:0, 2-16:1, 3-16:1) + 1-acylglycerophosphocholine (18:0)  (endoplasmic reticulum membrane)
   Genes: LRO1 [YNR008W]

3364. r_2949_reverse
   triglyceride (1-16:0, 2-16:1, 3-16:1) + 1-acylglycerophosphocholine (16:1) => diglyceride (1-16:0, 2-16:1) + phosphatidylcholine (1-16:1, 2-16:1)  (endoplasmic reticulum membrane)
   Genes: LRO1 [YNR008W]

3365. r_2884_forward
   diglyceride (1-16:0, 2-16:1) + phosphatidylethanolamine (1-16:0, 2-16:1) => triglyceride (1-16:0, 2-16:1, 3-16:1) + 1-acylglycerophosphoethanolamine (16:0)  (endoplasmic reticulum membrane)
   Genes: LRO1 [YNR008W]

3366. r_2950_reverse
   triglyceride (1-16:0, 2-16:1, 3-16:1) + 1-acylglycerophosphocholine (18:0) => diglyceride (1-16:0, 2-16:1) + phosphatidylcholine (1-18:0, 2-16:1)  (endoplasmic reticulum membrane)
   Genes: LRO1 [YNR008W]

3367. r_2885_forward
   diglyceride (1-16:0, 2-16:1) + phosphatidylethanolamine (1-16:1, 2-16:1) => triglyceride (1-16:0, 2-16:1, 3-16:1) + 1-acylglycerophosphoethanolamine (16:1)  (endoplasmic reticulum membrane)
   Genes: LRO1 [YNR008W]

3368. r_2951_reverse
   triglyceride (1-16:0, 2-16:1, 3-16:1) + 1-acylglycerophosphocholine (18:1) => diglyceride (1-16:0, 2-16:1) + phosphatidylcholine (1-18:1, 2-16:1)  (endoplasmic reticulum membrane)
   Genes: LRO1 [YNR008W]

3369. r_2886_forward
   diglyceride (1-16:0, 2-16:1) + phosphatidylethanolamine (1-18:0, 2-16:1) => triglyceride (1-16:0, 2-16:1, 3-16:1) + 1-acylglycerophosphoethanolamine (18:0)  (endoplasmic reticulum membrane)
   Genes: LRO1 [YNR008W]

3370. r_4014_forward
   triglyceride (1-16:0, 2-16:1, 3-16:1) => 0.62963 triglyceride  (endoplasmic reticulum membrane)

3371. r_2918_reverse
   triglyceride (1-16:0, 2-18:1, 3-16:1) + 1-acylglycerophosphoethanolamine (18:0) => diglyceride (1-16:0, 2-18:1) + phosphatidylethanolamine (1-18:0, 2-16:1)  (endoplasmic reticulum membrane)
   Genes: LRO1 [YNR008W]

3372. r_2369_forward
   palmitoyl-CoA + diglyceride (1-16:0, 2-18:1) => CoA + triglyceride (1-16:0, 2-18:1, 3-16:0)  (endoplasmic reticulum membrane)
   Genes: ARE1 [YCR048W]

3373. r_4007_forward
   triglyceride (1-16:0, 2-18:1, 3-16:0) => 0.654321 triglyceride  (endoplasmic reticulum membrane)

3374. r_2369_forward
   palmitoyl-CoA + diglyceride (1-16:0, 2-18:1) => CoA + triglyceride (1-16:0, 2-18:1, 3-16:0)  (endoplasmic reticulum membrane)
   Genes: ARE2 [YNR019W]

3375. r_2369_forward
   palmitoyl-CoA + diglyceride (1-16:0, 2-18:1) => CoA + triglyceride (1-16:0, 2-18:1, 3-16:0)  (endoplasmic reticulum membrane)
   Genes: DGA1 [YOR245C]

3376. r_2377_forward
   palmitoleoyl-CoA + diglyceride (1-16:0, 2-18:1) => CoA + triglyceride (1-16:0, 2-18:1, 3-16:1)  (endoplasmic reticulum membrane)
   Genes: ARE1 [YCR048W]

3377. r_2916_reverse
   triglyceride (1-16:0, 2-18:1, 3-16:1) + 1-acylglycerophosphoethanolamine (16:0) => diglyceride (1-16:0, 2-18:1) + phosphatidylethanolamine (1-16:0, 2-16:1)  (endoplasmic reticulum membrane)
   Genes: LRO1 [YNR008W]

3378. r_2377_forward
   palmitoleoyl-CoA + diglyceride (1-16:0, 2-18:1) => CoA + triglyceride (1-16:0, 2-18:1, 3-16:1)  (endoplasmic reticulum membrane)
   Genes: ARE2 [YNR019W]

3379. r_2917_reverse
   triglyceride (1-16:0, 2-18:1, 3-16:1) + 1-acylglycerophosphoethanolamine (16:1) => diglyceride (1-16:0, 2-18:1) + phosphatidylethanolamine (1-16:1, 2-16:1)  (endoplasmic reticulum membrane)
   Genes: LRO1 [YNR008W]

3380. r_2377_forward
   palmitoleoyl-CoA + diglyceride (1-16:0, 2-18:1) => CoA + triglyceride (1-16:0, 2-18:1, 3-16:1)  (endoplasmic reticulum membrane)
   Genes: DGA1 [YOR245C]

3381. r_2919_reverse
   triglyceride (1-16:0, 2-18:1, 3-16:1) + 1-acylglycerophosphoethanolamine (18:1) => diglyceride (1-16:0, 2-18:1) + phosphatidylethanolamine (1-18:1, 2-16:1)  (endoplasmic reticulum membrane)
   Genes: LRO1 [YNR008W]

3382. r_2385_forward
   stearoyl-CoA + diglyceride (1-16:0, 2-18:1) => CoA + triglyceride (1-16:0, 2-18:1, 3-18:0)  (endoplasmic reticulum membrane)
   Genes: ARE1 [YCR048W]

3383. r_4023_forward
   triglyceride (1-16:0, 2-18:1, 3-18:0) => 0.679012 triglyceride  (endoplasmic reticulum membrane)

3384. r_2385_forward
   stearoyl-CoA + diglyceride (1-16:0, 2-18:1) => CoA + triglyceride (1-16:0, 2-18:1, 3-18:0)  (endoplasmic reticulum membrane)
   Genes: ARE2 [YNR019W]

3385. r_2385_forward
   stearoyl-CoA + diglyceride (1-16:0, 2-18:1) => CoA + triglyceride (1-16:0, 2-18:1, 3-18:0)  (endoplasmic reticulum membrane)
   Genes: DGA1 [YOR245C]

3386. r_2393_forward
   oleoyl-CoA + diglyceride (1-16:0, 2-18:1) => CoA + triglyceride (1-16:0, 2-18:1, 3-18:1)  (endoplasmic reticulum membrane)
   Genes: ARE1 [YCR048W]

3387. r_2920_reverse
   triglyceride (1-16:0, 2-18:1, 3-18:1) + 1-acylglycerophosphoethanolamine (16:0) => diglyceride (1-16:0, 2-18:1) + phosphatidylethanolamine (1-16:0, 2-18:1)  (endoplasmic reticulum membrane)
   Genes: LRO1 [YNR008W]

3388. r_2393_forward
   oleoyl-CoA + diglyceride (1-16:0, 2-18:1) => CoA + triglyceride (1-16:0, 2-18:1, 3-18:1)  (endoplasmic reticulum membrane)
   Genes: ARE2 [YNR019W]

3389. r_2921_reverse
   triglyceride (1-16:0, 2-18:1, 3-18:1) + 1-acylglycerophosphoethanolamine (16:1) => diglyceride (1-16:0, 2-18:1) + phosphatidylethanolamine (1-16:1, 2-18:1)  (endoplasmic reticulum membrane)
   Genes: LRO1 [YNR008W]

3390. r_2393_forward
   oleoyl-CoA + diglyceride (1-16:0, 2-18:1) => CoA + triglyceride (1-16:0, 2-18:1, 3-18:1)  (endoplasmic reticulum membrane)
   Genes: DGA1 [YOR245C]

3391. r_2922_reverse
   triglyceride (1-16:0, 2-18:1, 3-18:1) + 1-acylglycerophosphoethanolamine (18:0) => diglyceride (1-16:0, 2-18:1) + phosphatidylethanolamine (1-18:0, 2-18:1)  (endoplasmic reticulum membrane)
   Genes: LRO1 [YNR008W]

3392. r_2516_forward
   diglyceride (1-16:0, 2-18:1) + CTP => H+ + phosphatidate (1-16:0, 2-18:1) + CDP  (endoplasmic reticulum membrane)
   Genes: DGK1 [YOR311C]